Methane metabolism in Methylomonas koyamae
Subsystem of 08_mko_complete_model_V1 (xinlia/BuildGEM), a genome-scale metabolic model of Methylomonas koyamae. It holds 11 reactions.
The model file names no subsystems; reactions are grouped by the subsystem or pathway that their identifiers have in BiGG, VMH, KEGG or MetaCyc, so a group may be only a fragment of its pathway.

1. Particulate methane monooxygenase, EC 1.14.18.3
   Methane [periplasm] + O2 [periplasm] + Ubiquinol-8 [membrane] → Methanol [periplasm] + H2O [periplasm] + Ubiquinone-8 [membrane]

2. Methanol dehydrogenase, EC 1.1.2.7
   2 Ferricytochrome c + Methanol → Formaldehyde + 2 Ferrocytochrome C + 2 H+  (periplasm)

3. 8-tetrahydromethanopterin hydro-lyase, EC 4.2.1.147, 4.3.-.-
   5,6,7,8-tetrahydromethanopterin + Formaldehyde → 5,10-Methylenetetrahydromethanopterin + H2O  (cytosol)

4. methylene-tetrahydromethanopterin dehydrogenase, EC 1.5.1.-
   NADP+ + 5,10-Methylenetetrahydromethanopterin → 5,10-Methenyltetrahydromethanopterin + NADPH  (cytosol)

5. methenyltetrahydromethanopterin cyclohydrolase, EC 3.5.4.27
   5,10-Methenyltetrahydromethanopterin + H2O ⇌ 5-Formyl-5,6,7,8-tetrahydromethanopterin + H+  (cytosol)

6. 3-hexulose-6-phosphate isomerase, EC 5.3.1.27
   Arabino-3-hexulose-6-P ⇌ Beta-D-Fructose 6-phosphate  (cytosol)

7. glycine hydroxymethyltransferase, EC 2.1.2.-, 2.1.2.1
   L-Serine + 5,6,7,8-tetrahydromethanopterin → 5,10-Methylenetetrahydromethanopterin + H2O + Glycine  (cytosol)

8. formylmethanofuran--tetrahydromethanopterin N-formyltransferase, EC 2.3.1.101
   Formylmethanofuran + 5,6,7,8-tetrahydromethanopterin → Methanofuran + 5-Formyl-5,6,7,8-tetrahydromethanopterin  (cytosol)

9. formylmethanofuran:ferredoxin oxidoreductase, EC 1.2.99.5
   CO2 + 2 Reduced ferredoxin + Methanofuran + 2 H+ → 2 Oxidized ferredoxin + Formylmethanofuran + H2O  (cytosol)

10. formylmethanofuran dehydrogenase, EC 1.2.99.5
   Formylmethanofuran + H2O ⇌ Formate + Methanofuran  (cytosol)

11. Formate dehydrogenase, EC 1.2.1.2
   NAD+ + Formate → NADH + CO2 + H+  (cytosol)